AGORA2 Staphylococcus aureus subsp aureus IS 99: Glycerophospholipid metabolism (part 2 of 2)
Organism: Staphylococcus aureus subsp aureus IS 99
160 reactions and 21 genes.

- CDP-1,2-diisotetradecanoylglycerol (12-methyl-tridecanoyl, iso-C14) + Glycerol 3-phosphate → CMP + proton + Phosphatidylglycerophosphate (12-methyltridecanoyl, iso-C14) in the cytosol. isotetradecanoyl-CDPdiacylglycerolsn-glycerol-3-phosphate 3-phosphatidyltransferase (EC 2.7.8.5), encoded by IS99_RS17855.
- Glycerol 3-phosphate + proton + fa3coa,Iso-C15:0 CoA Isopentadecanoyl-CoA → 1-isopentadecanoyl-sn-glycerol 3-phosphate (13-methyl-tetradecanoyl, iso-C15) + Coenzyme A in the cytosol. isopentadecanoyl-glycerol-3-phosphate O-acyltransferase (EC 2.3.1.15), encoded by IS99_RS18150 and IS99_RS14575.
- 1-isopentadecanoyl-sn-glycerol 3-phosphate (13-methyl-tetradecanoyl, iso-C15) + fa3coa,Iso-C15:0 CoA Isopentadecanoyl-CoA → Coenzyme A + proton + 1,2-diisopentadecanoyl-sn-glycerol 3-phosphate (13-methyl-tetradecanoyl, iso-C15) in the cytosol. isopentadecanoyl-1-acylglycerol-3-phosphate O-acyltransferase (EC 2.3.1.51), encoded by IS99_RS17415.
- CTP + proton + 1,2-diisopentadecanoyl-sn-glycerol 3-phosphate (13-methyl-tetradecanoyl, iso-C15) → CDP-1,2-diisopentadecanoylglycerol (13-methyl-tetradecanoyl, iso-C15) + Diphosphate in the cytosol. isopentadecanoyl-phosphatidate cytidylyltransferase (EC 2.7.7.41), encoded by IS99_RS17965.
- CDP-1,2-diisopentadecanoylglycerol (13-methyl-tetradecanoyl, iso-C15) + Glycerol 3-phosphate → CMP + proton + Phosphatidylglycerophosphate (13-methyltetradecanoyl, iso-C15) in the cytosol. isopentadecanoyl-CDPdiacylglycerolsn-glycerol-3-phosphate 3-phosphatidyltransferase (EC 2.7.8.5), encoded by IS99_RS17855.
- Glycerol 3-phosphate + proton + fa6coa,Iso-C16:0 CoA Isohexadecanoyl-CoA → 1-isohexadecanoyl-sn-glycerol 3-phosphate (14-methyl-pentadecanoyl, iso-C16) + Coenzyme A in the cytosol. isohexadecanoyl-glycerol-3-phosphate O-acyltransferase (EC 2.3.1.15), encoded by IS99_RS18150 and IS99_RS14575.
- 1-isohexadecanoyl-sn-glycerol 3-phosphate (14-methyl-pentadecanoyl, iso-C16) + fa6coa,Iso-C16:0 CoA Isohexadecanoyl-CoA → Coenzyme A + proton + 1,2-diisohexadecanoyl-sn-glycerol 3-phosphate (14-methyl-pentadecanoyl, iso-C16) in the cytosol. isohexadecanoyl-1-acylglycerol-3-phosphate O-acyltransferase (EC 2.3.1.51), encoded by IS99_RS17415.
- CTP + proton + 1,2-diisohexadecanoyl-sn-glycerol 3-phosphate (14-methyl-pentadecanoyl, iso-C16) → CDP-1,2-diisohexadecanoylglycerol (14-methyl-pentadecanoyl, iso-C16) + Diphosphate in the cytosol. isohexadecanoyl-phosphatidate cytidylyltransferase (EC 2.7.7.41), encoded by IS99_RS17965.
- CDP-1,2-diisohexadecanoylglycerol (14-methyl-pentadecanoyl, iso-C16) + Glycerol 3-phosphate → CMP + proton + Phosphatidylglycerophosphate (14-methylpentadecanoyl, iso-C16) in the cytosol. isohexadecanoyl-CDPdiacylglycerolsn-glycerol-3-phosphate 3-phosphatidyltransferase (EC 2.7.8.5), encoded by IS99_RS17855.
- Glycerol 3-phosphate + fa11coa, Iso-C17:0 CoA Isoheptadecanoyl-CoA → 1-isoheptadecanoyl-sn-glycerol 3-phosphate (15-methyl-hexadecanoyl, iso-C17) + Coenzyme A in the cytosol. isoheptadecanoyl-glycerol-3-phosphate O-acyltransferase (EC 2.3.1.15), encoded by IS99_RS18150 and IS99_RS14575.
- 1-isoheptadecanoyl-sn-glycerol 3-phosphate (15-methyl-hexadecanoyl, iso-C17) + fa11coa, Iso-C17:0 CoA Isoheptadecanoyl-CoA → Coenzyme A + 1,2-diisoheptadecanoyl-sn-glycerol 3-phosphate (15-methyl-hexadecanoyl, iso-C17) in the cytosol. isoheptadecanoyl-1-acylglycerol-3-phosphate O-acyltransferase (EC 2.3.1.51), encoded by IS99_RS17415.
- CTP + proton + 1,2-diisoheptadecanoyl-sn-glycerol 3-phosphate (15-methyl-hexadecanoyl, iso-C17) → CDP-1,2-diisoheptadecanoylglycerol (15-methyl-hexadecanoyl, iso-C17) + Diphosphate in the cytosol. isoheptadecanoyl-phosphatidate cytidylyltransferase (EC 2.7.7.41), encoded by IS99_RS17965.
- CDP-1,2-diisoheptadecanoylglycerol (15-methyl-hexadecanoyl, iso-C17) + Glycerol 3-phosphate → CMP + proton + Phosphatidylglycerophosphate (15-methyl-hexadecanoyl, iso-C17) in the cytosol. isoheptadecanoyl-CDPdiacylglycerolsn-glycerol-3-phosphate 3-phosphatidyltransferase (EC 2.7.8.5), encoded by IS99_RS17855.
- Water + Phosphatidylglycerophosphate (15-methyl-hexadecanoyl, iso-C17) → Phosphatidylglycerol (15-methyl-hexadecanoyl, iso-C17) + hydrogenphosphate in the cytosol. isoheptadecanoyl-Phosphatidylglycerophosphate phosphohydrolase (EC 3.1.3.27), no gene assigned.
- CDP-1,2-diisoheptadecanoylglycerol (15-methyl-hexadecanoyl, iso-C17) + L-serine → CMP + proton + Phosphatidylserine (15-methyl-hexadecanoyl, iso-C17) in the cytosol. isoheptadecanoyl-CDPdiacylglycerol-serine O-phosphatidyltransferase (EC 2.7.8.8), no gene assigned.
- proton + Phosphatidylserine (15-methyl-hexadecanoyl, iso-C17) → Carbon dioxide + Phosphatidylethanolamine (15-methyl-hexadecanoyl, iso-C17) in the cytosol. isoheptadecanoyl-phosphatidylserine decarboxylase (EC 4.1.1.65), no gene assigned.
- Water + 1,2-diisoheptadecanoyl-sn-glycerol 3-phosphate (15-methyl-hexadecanoyl, iso-C17) → 1,2-Diisoheptadecanoyl-sn-glycerol + hydrogenphosphate in the cytosol. isoheptadecanoyl-phosphatidic acid phosphatase (EC 3.1.3.4), no gene assigned.
- 1,2-Diisoheptadecanoyl-sn-glycerol + ATP → ADP + proton + 1,2-diisoheptadecanoyl-sn-glycerol 3-phosphate (15-methyl-hexadecanoyl, iso-C17) in the cytosol. isoheptadecanoyl-Diacylglycerol kinase (EC 2.7.1.107), encoded by IS99_RS08635.
- CTP + Glycerol 3-phosphate + proton → CDPglycerol + Diphosphate in the cytosol. glycerol-3-phosphate cytidylyltransferase (EC 2.7.7.39), encoded by IS99_RS13535.
- Glycerol 3-phosphate + Nicotinamide adenine dinucleotide ⇌ Dihydroxyacetone phosphate + proton + Nicotinamide adenine dinucleotide - reduced in the cytosol. Glycerol-3-Phosphate Dehydrogenase (NAD) (EC 1.1.1.94), encoded by IS99_RS09255.
- Dihydroxyacetone phosphate + Water → glycerone + hydrogenphosphate in the cytosol. Alkaline Phosphatase (EC 3.1.3.1), encoded by IS99_RS14295.
- Glycerol 3-phosphate + Nicotinamide adenine dinucleotide phosphate → Dihydroxyacetone phosphate + proton + Nicotinamide adenine dinucleotide phosphate - reduced in the cytosol. glycerol-3-phosphate dehydrogenase (NADP) (EC 1.1.1.94), encoded by IS99_RS09255.
- Glycerol 3-phosphate + Ubiquinone-8 → Dihydroxyacetone phosphate + Ubiquinol-8 in the cytosol. glycerol-3-phosphate dehydrogenase (ubiquinone-8) (EC 1.1.99.5), encoded by IS99_RS17770.
- Glycerol 3-phosphate + Menaquinone 8 → Dihydroxyacetone phosphate + Menaquinol 8 in the cytosol. glycerol-3-phosphate dehydrogenase (menaquinone-8) (EC 1.1.99.5), encoded by IS99_RS17770.
- 2-Demethylmenaquinone 8 + Glycerol 3-phosphate → 2-Demethylmenaquinol 8 + Dihydroxyacetone phosphate in the cytosol. glycerol-3-phosphate dehydrogenase (demethylmenaquinone-8) (EC 1.1.99.5), encoded by IS99_RS17770.
- Flavin adenine dinucleotide oxidized + Glycerol 3-phosphate → Dihydroxyacetone phosphate + Flavin adenine dinucleotide reduced in the cytosol. glycerol 3 phosphate dehydrogenase FAD irreversible, encoded by IS99_RS17770.
- CDP-1,2-dioctadecanoylglycerol + L-serine → CMP + proton + phosphatidylserine (dioctadecanoyl, n-C18:0) in the cytosol. Phosphatidylserine syntase (n-C18:0) (EC 2.7.8.8), no gene assigned.
- proton + phosphatidylserine (dioctadecanoyl, n-C18:0) → Carbon dioxide + phosphatidylethanolamine (dioctadecanoyl, n-C18:0) in the cytosol. Phosphatidylserine decarboxylase (n-C18:0) (EC 4.1.1.65), no gene assigned.
- 1,2-Dianteisopentadecanoyl-sn-glycerol + UDPglucose ⇌ proton + Monoglucosyl-1,2 dianteisopentadecanoylglycerol + UDP in the cytosol. anteisopentadecanoyl-UDP-glucosyltransferase (monoglucosyl), encoded by IS99_RS16215.
- Monoglucosyl-1,2 dianteisopentadecanoylglycerol + UDPglucose ⇌ Diglucosyl-1,2 dianteisopentadecanoylglycerol + proton + UDP in the cytosol. anteisopentadecanoyl-UDP-glucosyltransferase (diglucosyl), encoded by IS99_RS16215.
- ATP + Coenzyme A + Pimelate → AMP + Pimeloyl-CoA + Diphosphate in the cytosol. 6-carboxyhexanoate-CoA ligase (EC 6.2.1.14), no gene assigned.
- 1,2-Diacyl-sn-glycerol (didodecanoyl, n-C12:0) + ATP → ADP + proton + 1,2-didodecanoyl-sn-glycerol 3-phosphate in the cytosol. diacylglycerol kinase (n-C12:0) (EC 2.7.1.107), encoded by IS99_RS08635.
- 1,2-Diacyl-sn-glycerol (ditetradecanoyl, n-C14:0) + ATP → ADP + proton + 1,2-ditetradecanoyl-sn-glycerol 3-phosphate in the cytosol. diacylglycerol kinase (n-C14:0) (EC 2.7.1.107), encoded by IS99_RS08635.
- 1,2-Diacyl-sn-glycerol (ditetradec-7-enoyl, n-C14:1) + ATP → ADP + proton + 1,2-ditetradec-7-enoyl-sn-glycerol 3-phosphate in the cytosol. diacylglycerol kinase (n-C14:1) (EC 2.7.1.107), encoded by IS99_RS08635.
- 1,2-Diacyl-sn-glycerol (dihexadecanoyl, n-C16:0) + ATP → ADP + proton + 1,2-dihexadecanoyl-sn-glycerol 3-phosphate in the cytosol. diacylglycerol kinase (n-C16:0) (EC 2.7.1.107), encoded by IS99_RS08635.
- 1,2-Diacyl-sn-glycerol (dihexadec-9-enoyl, n-C16:1) + ATP → ADP + proton + 1,2-dihexadec-9-enoyl-sn-glycerol 3-phosphate in the cytosol. diacylglycerol kinase (n-C16:1) (EC 2.7.1.107), encoded by IS99_RS08635.
- 1,2-Diacyl-sn-glycerol (dioctadec-11-enoyl, n-C18:1) + ATP → ADP + proton + 1,2-dioctadec-11-enoyl-sn-glycerol 3-phosphate in the cytosol. diacylglycerol kinase (n-C18:1) (EC 2.7.1.107), encoded by IS99_RS08635.
- sn-Glycero-3-phosphocholine + Water → Choline + Glycerol 3-phosphate + proton in the cytosol. Glycerophosphodiester Phosphodiesterase (Glycerophosphocholine) (EC 3.1.4.2, 3.1.4.46), encoded by (IS99_RS10695 or IS99_RS09915) or (IS99_RS07060 or IS99_RS16495 or IS99_RS17380).
- 1,2-Dianteisopentadecanoyl-sn-glycerol + ATP → ADP + proton + 1,2-dianteisopentadecanoyl-sn-glycerol 3-phosphate (12-methyl-tetradecanoyl, anteiso-C15) in the cytosol. anteisopentadecanoyl-Diacylglycerol kinase (EC 2.7.1.107), encoded by IS99_RS08635.
- 1,2-Diisohexadecanoyl-sn-glycerol + ATP → ADP + proton + 1,2-diisohexadecanoyl-sn-glycerol 3-phosphate (14-methyl-pentadecanoyl, iso-C16) in the cytosol. isohexadecanoyl-Diacylglycerol kinase (EC 2.7.1.107), encoded by IS99_RS08635.
- 1,2-Diisopentadecanoyl-sn-glycerol + ATP → ADP + proton + 1,2-diisopentadecanoyl-sn-glycerol 3-phosphate (13-methyl-tetradecanoyl, iso-C15) in the cytosol. isopentadecanoyl-Diacylglycerol kinase (EC 2.7.1.107), encoded by IS99_RS08635.
- 1,2-Diisotetradecanoyl-sn-glycerol + ATP → ADP + proton + 1,2-diisotetradecanoyl-sn-glycerol 3-phosphate (12-methyl-tridecanoyl, iso-C14) in the cytosol. isotetradecanoyl-Diacylglycerol kinase (EC 2.7.1.107), encoded by IS99_RS08635.
- 1-Acyl-sn-glycero-3-phosphoethanolamine (n-C12:0) + Water → laurate + sn-Glycero-3-phosphoethanolamine + proton in the cytosol. Lysophospholipase L1 (2-acylglycerophosphoethanolamine, n-C12:0) (EC 3.1.1.5), encoded by IS99_RS07850.
- sn-Glycero-3-phosphoethanolamine + Water → Ethanolamine + Glycerol 3-phosphate + proton in the cytosol. Glycerophosphodiester phosphodiesterase (Glycerophosphoethanolamine) (EC 3.1.4.46), encoded by (IS99_RS09915 or IS99_RS10695) or (IS99_RS07060 or IS99_RS16495 or IS99_RS17380).
- 1-Acyl-sn-glycero-3-phosphoethanolamine (n-C14:0) + Water → sn-Glycero-3-phosphoethanolamine + proton + tetradecanoate (n-C14:0) in the cytosol. Lysophospholipase L1 (2-acylglycerophosphoethanolamine, n-C14:0) (EC 3.1.1.5), encoded by IS99_RS07850.
- 1-Acyl-sn-glycero-3-phosphoethanolamine (n-C14:1) + Water → sn-Glycero-3-phosphoethanolamine + proton + tetradecenoate (n-C14:1) in the cytosol. Lysophospholipase L1 (2-acylglycerophosphoethanolamine, n-C14:1) (EC 3.1.1.5), encoded by IS99_RS07850.
- 1-Acyl-sn-glycero-3-phosphoethanolamine (n-C16:0) + Water → sn-Glycero-3-phosphoethanolamine + proton + Hexadecanoate (n-C16:0) in the cytosol. Lysophospholipase L1 (2-acylglycerophosphoethanolamine, n-C16:0) (EC 3.1.1.5), encoded by IS99_RS07850.
- 1-Acyl-sn-glycero-3-phosphoethanolamine (n-C16:1) + Water → sn-Glycero-3-phosphoethanolamine + proton + Hexadecenoate (n-C16:1) in the cytosol. Lysophospholipase L1 (2-acylglycerophosphoethanolamine, n-C16:1) (EC 3.1.1.5), encoded by IS99_RS07850.
- 1-Acyl-sn-glycero-3-phosphoethanolamine (n-C18:0) + Water → sn-Glycero-3-phosphoethanolamine + proton + octadecanoate (n-C18:0) in the cytosol. Lysophospholipase L1 (2-acylglycerophosphoethanolamine, n-C18:0) (EC 3.1.1.5), encoded by IS99_RS07850.
- 1-Acyl-sn-glycero-3-phosphoethanolamine (n-C18:1) + Water → sn-Glycero-3-phosphoethanolamine + proton + octadecenoate (n-C18:1) in the cytosol. Lysophospholipase L1 (2-acylglycerophosphoethanolamine, n-C18:1) (EC 3.1.1.5), encoded by IS99_RS07850.
- 1-Acyl-sn-glycero-3-phosphoglycerol (n-C12:0) + Water → laurate + Glycerophosphoglycerol + proton in the cytosol. Lysophospholipase L1 (2-acylglycerophosphoglycerol, n-C12:0) (EC 3.1.1.5), encoded by IS99_RS07850.
- Glycerophosphoglycerol + Water → Glycerol 3-phosphate + Glycerol + proton in the cytosol. Glycerophosphodiester phosphodiesterase (Glycerophosphoglycerol) (EC 3.1.4.46), encoded by (IS99_RS09915 or IS99_RS10695) or (IS99_RS07060 or IS99_RS16495 or IS99_RS17380).
- 1-Acyl-sn-glycero-3-phosphoglycerol (n-C14:0) + Water → Glycerophosphoglycerol + proton + tetradecanoate (n-C14:0) in the cytosol. Lysophospholipase L1 (2-acylglycerophosphoglycerol, n-C14:0) (EC 3.1.1.5), encoded by IS99_RS07850.
- 1-Acyl-sn-glycero-3-phosphoglycerol (n-C14:1) + Water → Glycerophosphoglycerol + proton + tetradecenoate (n-C14:1) in the cytosol. Lysophospholipase L1 (2-acylglycerophosphoglycerol, n-C14:1) (EC 3.1.1.5), encoded by IS99_RS07850.
- 1-Acyl-sn-glycero-3-phosphoglycerol (n-C16:0) + Water → Glycerophosphoglycerol + proton + Hexadecanoate (n-C16:0) in the cytosol. Lysophospholipase L1 (2-acylglycerophosphoglycerol, n-C16:0) (EC 3.1.1.5), encoded by IS99_RS07850.
- 1-Acyl-sn-glycero-3-phosphoglycerol (n-C16:1) + Water → Glycerophosphoglycerol + proton + Hexadecenoate (n-C16:1) in the cytosol. Lysophospholipase L1 (2-acylglycerophosphoglycerol, n-C16:1) (EC 3.1.1.5), encoded by IS99_RS07850.
- 1-Acyl-sn-glycero-3-phosphoglycerol (n-C18:0) + Water → Glycerophosphoglycerol + proton + octadecanoate (n-C18:0) in the cytosol. Lysophospholipase L1 (2-acylglycerophosphoglycerol, n-C18:0) (EC 3.1.1.5), encoded by IS99_RS07850.
- 1-Acyl-sn-glycero-3-phosphoglycerol (n-C18:1) + Water → Glycerophosphoglycerol + proton + octadecenoate (n-C18:1) in the cytosol. Lysophospholipase L1 (2-acylglycerophosphoglycerol, n-C18:1) (EC 3.1.1.5), encoded by IS99_RS07850.
- 2-dodecanoyl-sn-glycerol 3-phosphate + Water → laurate + Glycerol 3-phosphate + 2 proton in the cytosol. Lysophospholipase L2 (2-acylglycerophosphotidate, n-C12:0) (EC 3.1.1.5), encoded by IS99_RS07850.
- 2-tetradecanoyl-sn-glycerol 3-phosphate + Water → Glycerol 3-phosphate + 2 proton + tetradecanoate (n-C14:0) in the cytosol. Lysophospholipase L2 (2-acylglycerophosphotidate, n-C14:0) (EC 3.1.1.5), encoded by IS99_RS07850.
- 2-tetradec-7-enoyl-sn-glycerol 3-phosphate + Water → Glycerol 3-phosphate + 2 proton + tetradecenoate (n-C14:1) in the cytosol. Lysophospholipase L2 (2-acylglycerophosphotidate, n-C14:1) (EC 3.1.1.5), encoded by IS99_RS07850.
- 2-hexadecanoyl-sn-glycerol 3-phosphate + Water → Glycerol 3-phosphate + 2 proton + Hexadecanoate (n-C16:0) in the cytosol. Lysophospholipase L2 (2-acylglycerophosphotidate, n-C16:0) (EC 3.1.1.5), encoded by IS99_RS07850.
- 2-hexadec-9-enoyl-sn-glycerol 3-phosphate + Water → Glycerol 3-phosphate + 2 proton + Hexadecenoate (n-C16:1) in the cytosol. Lysophospholipase L2 (2-acylglycerophosphotidate, n-C16:1) (EC 3.1.1.5), encoded by IS99_RS07850.
- 2-octadecanoyl-sn-glycerol 3-phosphate + Water → Glycerol 3-phosphate + 2 proton + octadecanoate (n-C18:0) in the cytosol. Lysophospholipase L2 (2-acylglycerophosphotidate, n-C18:0) (EC 3.1.1.5), encoded by IS99_RS07850.
- 2-octadec-11-enoyl-sn-glycerol 3-phosphate + Water → Glycerol 3-phosphate + 2 proton + octadecenoate (n-C18:1) in the cytosol. Lysophospholipase L2 (2-acylglycerophosphotidate, n-C18:1) (EC 3.1.1.5), encoded by IS99_RS07850.
- 2-Acyl-sn-glycero-3-phosphoethanolamine (n-C12:0) + Water → laurate + sn-Glycero-3-phosphoethanolamine + proton in the cytosol. Lysophospholipase L2 (2-acylglycerophosphoethanolamine, n-C12:0) (EC 3.1.1.5), encoded by IS99_RS07850.
- 2-Acyl-sn-glycero-3-phosphoethanolamine (n-C14:0) + Water → sn-Glycero-3-phosphoethanolamine + proton + tetradecanoate (n-C14:0) in the cytosol. Lysophospholipase L2 (2-acylglycerophosphoethanolamine, n-C14:0) (EC 3.1.1.5), encoded by IS99_RS07850.
- 2-Acyl-sn-glycero-3-phosphoethanolamine (n-C14:1) + Water → sn-Glycero-3-phosphoethanolamine + proton + tetradecenoate (n-C14:1) in the cytosol. Lysophospholipase L2 (2-acylglycerophosphoethanolamine, n-C14:1) (EC 3.1.1.5), encoded by IS99_RS07850.
- 2-Acyl-sn-glycero-3-phosphoethanolamine (n-C16:0) + Water → sn-Glycero-3-phosphoethanolamine + proton + Hexadecanoate (n-C16:0) in the cytosol. Lysophospholipase L2 (2-acylglycerophosphoethanolamine, n-C16:0) (EC 3.1.1.5), encoded by IS99_RS07850.
- 2-Acyl-sn-glycero-3-phosphoethanolamine (n-C16:1) + Water → sn-Glycero-3-phosphoethanolamine + proton + Hexadecenoate (n-C16:1) in the cytosol. Lysophospholipase L2 (2-acylglycerophosphoethanolamine, n-C16:1) (EC 3.1.1.5), encoded by IS99_RS07850.
- 2-Acyl-sn-glycero-3-phosphoethanolamine (n-C18:0) + Water → sn-Glycero-3-phosphoethanolamine + proton + octadecanoate (n-C18:0) in the cytosol. Lysophospholipase L2 (2-acylglycerophosphoethanolamine, n-C18:0) (EC 3.1.1.5), encoded by IS99_RS07850.
- 2-Acyl-sn-glycero-3-phosphoethanolamine (n-C18:1) + Water → sn-Glycero-3-phosphoethanolamine + proton + octadecenoate (n-C18:1) in the cytosol. Lysophospholipase L2 (2-acylglycerophosphoethanolamine, n-C18:1) (EC 3.1.1.5), encoded by IS99_RS07850.
- 2-Acyl-sn-glycero-3-phosphoglycerol (n-C12:0) + Water → laurate + Glycerophosphoglycerol + proton in the cytosol. Lysophospholipase L2 (2-acylglycerophosphoglycerol, n-C12:0) (EC 3.1.1.5), encoded by IS99_RS07850.
- 2-Acyl-sn-glycero-3-phosphoglycerol (n-C14:0) + Water → Glycerophosphoglycerol + proton + tetradecanoate (n-C14:0) in the cytosol. Lysophospholipase L2 (2-acylglycerophosphoglycerol, n-C14:0) (EC 3.1.1.5), encoded by IS99_RS07850.
- 2-Acyl-sn-glycero-3-phosphoglycerol (n-C14:1) + Water → Glycerophosphoglycerol + proton + tetradecenoate (n-C14:1) in the cytosol. Lysophospholipase L2 (2-acylglycerophosphoglycerol, n-C14:1) (EC 3.1.1.5), encoded by IS99_RS07850.
- 2-Acyl-sn-glycero-3-phosphoglycerol (n-C16:0) + Water → Glycerophosphoglycerol + proton + Hexadecanoate (n-C16:0) in the cytosol. Lysophospholipase L2 (2-acylglycerophosphoglycerol, n-C16:0) (EC 3.1.1.5), encoded by IS99_RS07850.
- 2-Acyl-sn-glycero-3-phosphoglycerol (n-C16:1) + Water → Glycerophosphoglycerol + proton + Hexadecenoate (n-C16:1) in the cytosol. Lysophospholipase L2 (2-acylglycerophosphoglycerol, n-C16:1) (EC 3.1.1.5), encoded by IS99_RS07850.
- 2-Acyl-sn-glycero-3-phosphoglycerol (n-C18:0) + Water → Glycerophosphoglycerol + proton + octadecanoate (n-C18:0) in the cytosol. Lysophospholipase L2 (2-acylglycerophosphoglycerol, n-C18:0) (EC 3.1.1.5), encoded by IS99_RS07850.
- 2-Acyl-sn-glycero-3-phosphoglycerol (n-C18:1) + Water → Glycerophosphoglycerol + proton + octadecenoate (n-C18:1) in the cytosol. Lysophospholipase L2 (2-acylglycerophosphoglycerol, n-C18:1) (EC 3.1.1.5), encoded by IS99_RS07850.